Path2Models BMID000000142285: Biotin metabolism
Organism: Sinorhizobium fredii USDA 257
15 reactions and 22 genes.
The model assigns no subsystems; reactions are grouped by the KEGG pathway of their KEGG reaction, so a group may be only a fragment of its pathway. Arrows are two-way because the pipeline did not curate directions.

1. Biotinyl-5'-AMP:apo-[carboxylase] ligase (AMP-forming), EC 6.3.4.10, 6.3.4.11, 6.3.4.15, 6.3.4.9
   H(+) + AMP + Holo-[carboxylase] ⇌ biotinyl-5'-AMP + Apo-[carboxylase]  (intracellular)
   Genes: USDA257_c33130

2. biotin:CoA ligase (AMP-forming), EC 6.2.1.11, 6.3.4.10, 6.3.4.11, 6.3.4.15, 6.3.4.9
   H(+) + ATP + biotin ⇌ diphosphate(3-) + biotinyl-5'-AMP  (intracellular)
   Genes: USDA257_c33130

3. dethiobiotin:sulfur sulfurtransferase, EC 2.8.1.6
   2 H(+) + dethiobiotin(1-) + 2 S-adenosyl-L-methionine + 2 e(-) + a sulfur acceptor ⇌ biotin + 2 5'-deoxyadenosine + 2 L-methionine zwitterion  (intracellular)
   Genes: USDA257_c49430

4. 7,8-Diaminononanoate:carbon-dioxide cyclo-ligase, EC 6.3.3.3
   3 H(+) + dethiobiotin(1-) + ADP + phosphate ⇌ 7,8-diaminononanoate cation + CO(2) + ATP  (intracellular)
   Genes: USDA257_c49410

5. 6-Carboxyhexanoyl-CoA:L-alanine C-carboxyhexanoyltransferase (decarboxylating), EC 2.3.1.47
   H(+) + L-alanine zwitterion + pimeloyl-CoA(5-) ⇌ 8-amino-7-oxononanoic acid zwitterion + CoA + CO(2)  (intracellular)
   Genes: USDA257_c49420

6. S-Adenosyl-L-methionine:8-amino-7-oxononanoate aminotransferase, EC 2.6.1.62
   8-amino-7-oxononanoic acid zwitterion + S-adenosyl-L-methionine ⇌ 7,8-diaminononanoate cation + S-adenosyl-4-methylthio-2-oxobutanoate  (intracellular)
   Genes: USDA257_c49400

7. RXN-11484.c, EC 2.3.1.47
   8-amino-7-oxononanoic acid zwitterion + CO(2) + holo-[acyl-carrier protein] ⇌ Pimelyl-[acyl-carrier protein] + L-alanine zwitterion  (intracellular)
   Genes: USDA257_c49420

8. glutaryl-[acp]-methyl-ester:malonyl-[acyl-carrier protein] C-acyltransferase (decarboxylating), EC 2.3.1.179, 2.3.1.41
   CO(2) + holo-[acyl-carrier protein] + 3-Ketopimeloyl-[acp] methyl ester ⇌ carboxyacetyl-[acyl-carrier protein] + Glutaryl-[acp] methyl ester  (intracellular)
   Genes: USDA257_c28490 or USDA257_c60880 or USDA257_c08670 or USDA257_c20190 or USDA257_c42180 or USDA257_c42190

9. glutaryl-[acp]-methyl-ester:NADP+ oxidoreductase, EC 1.3.1.10
   H(+) + NADPH + Enoylglutaryl-[acp] methyl ester ⇌ NADP(+) + Glutaryl-[acp] methyl ester  (intracellular)
   Genes: USDA257_c06130 or USDA257_c10550 or USDA257_c60870

10. 3-hydroxyglutaryl-[acp]-methyl-ester:NADP+ oxidoreductase, EC 1.1.1.100
   H(+) + NADPH + 3-Ketoglutaryl-[acp] methyl ester ⇌ NADP(+) + 3-Hydroxyglutaryl-[acp] methyl ester  (intracellular)
   Genes: USDA257_c08650 or USDA257_c10230 or USDA257_c17520 or USDA257_c20310 or USDA257_c29550 or USDA257_c55410

11. 3-hydroxyglutaryl-[acp]-methyl-ester hydro-lyase, EC 4.2.1.59
   H2O + Enoylglutaryl-[acp] methyl ester ⇌ 3-Hydroxyglutaryl-[acp] methyl ester  (intracellular)
   Genes: USDA257_c35440 or USDA257_c42200

12. 3-hydroxypimeloyl-[acp]-methyl-ester:NADP+ oxidoreductase, EC 1.1.1.100
   H(+) + NADPH + 3-Ketopimeloyl-[acp] methyl ester ⇌ NADP(+) + 3-Hydroxypimeloyl-[acp] methyl ester  (intracellular)
   Genes: USDA257_c08650 or USDA257_c10230 or USDA257_c17520 or USDA257_c20310 or USDA257_c29550 or USDA257_c55410

13. 3-hydroxypimeloyl-[acp]-methyl-ester hydro-lyase, EC 4.2.1.59
   H2O + Enoylpimeloyl-[acp] methyl ester ⇌ 3-Hydroxypimeloyl-[acp] methyl ester  (intracellular)
   Genes: USDA257_c35440 or USDA257_c42200

14. pimelyl-[acyl-carrier protein]-methyl-ester:NADP+ oxidoreductase, EC 1.3.1.10
   H(+) + NADPH + Enoylpimeloyl-[acp] methyl ester ⇌ Pimelyl-[acyl-carrier protein] methyl ester + NADP(+)  (intracellular)
   Genes: USDA257_c06130 or USDA257_c10550 or USDA257_c60870

15. malonyl-[acyl-carrier protein]-methyl-ester:malonyl-[acyl-carrier protein] C-acyltransferase, EC 2.3.1.179, 2.3.1.41
   CO(2) + holo-[acyl-carrier protein] + 3-Ketoglutaryl-[acp] methyl ester ⇌ carboxyacetyl-[acyl-carrier protein] + Malonyl-[acp] methyl ester  (intracellular)
   Genes: USDA257_c28490 or USDA257_c60880 or USDA257_c08670 or USDA257_c20190 or USDA257_c42180 or USDA257_c42190